Chloroalkane and chloroalkene degradation in Lactobacillus reuteri (strain ATCC 55730 / SD2112)
Subsystem of Path2Models BMID000000141561, a genome-scale metabolic model of Lactobacillus reuteri (strain ATCC 55730 / SD2112). It holds 2 reactions and 3 genes.
The model assigns no subsystems; reactions are grouped by the KEGG pathway of their KEGG reaction, so a group may be only a fragment of its pathway. Arrows are two-way because the pipeline did not curate directions.

1. trans-3-Chloro-2-propene-1-ol:NAD+ oxidoreductase, EC 1.1.1.1
   H(+) + NADH(2-) + trans-3-Chloroallyl aldehyde ⇌ 3-chloroprop-2-en-1-ol + NAD(+)  (intracellular)
   Genes: HMPREF0538_20607 or HMPREF0538_20661 or HMPREF0538_21527

2. cis-3-chloro-2-propene-1-ol:NAD+ oxidoreductase, EC 1.1.1.1
   H(+) + NADH(2-) + cis-3-Chloroallyl aldehyde ⇌ cis-3-chloroprop-2-en-1-ol + NAD(+)  (intracellular)
   Genes: HMPREF0538_20607 or HMPREF0538_20661 or HMPREF0538_21527

Genes: HMPREF0538_20607, HMPREF0538_20661, HMPREF0538_21527